One subsystem of . (ModelSEED/MicrobiomeNotebooks), a genome-scale metabolic model of Blautia hansenii DSM 20583: 50 reactions and 34 genes.
The model file names no subsystems; reactions are grouped by the subsystem or pathway that their identifiers have in BiGG, VMH, KEGG or MetaCyc, so a group may be only a fragment of its pathway.

1. ATP:CMP phosphotransferase, EC 2.7.4.14, 2.7.4.25
   ATP + CMP + H+ ⇌ ADP + CDP  (cytosol)
   Genes: KPMKPI_06490 or KPMKPI_07060 or KPMKPI_12290

2. 2'-Deoxycytidine diphosphate:oxidized-thioredoxin 2'-oxidoreductase, EC 1.17.4.1
   CDP + trdrd → H2O + dCDP + trdox  (cytosol)
   Genes: KPMKPI_04525 and KPMKPI_04520

3. ATP:dCMP phosphotransferase, EC 2.7.4.14, 2.7.4.25
   ATP + H+ + dCMP ⇌ ADP + dCDP  (cytosol)
   Genes: KPMKPI_06490 or KPMKPI_07060 or KPMKPI_12290

4. dCTP:cytidine 5'-phosphotransferase, EC 2.7.1.48
   dCTP + Cytidine ⇌ CMP + H+ + dCDP  (cytosol)
   Genes: KPMKPI_08435 or KPMKPI_10815 or KPMKPI_08435

5. dCTP:uridine 5'-phosphotransferase, EC 2.7.1.48
   Uridine + dCTP ⇌ H+ + UMP + dCDP  (cytosol)
   Genes: KPMKPI_08435 or KPMKPI_10815 or KPMKPI_08435

6. dATP:uridine 5'-phosphotransferase, EC 2.7.1.48
   dATP + Uridine ⇌ H+ + UMP + dADP  (cytosol)
   Genes: KPMKPI_08435 or KPMKPI_10815 or KPMKPI_08435

7. dGTP:uridine 5'-phosphotransferase, EC 2.7.1.48
   dGTP + Uridine ⇌ H+ + UMP + dGDP  (cytosol)
   Genes: KPMKPI_08435 or KPMKPI_10815 or KPMKPI_08435

8. ATP:UMP phosphotransferase, EC 2.7.4.14, 2.7.4.22, 2.7.4.4
   ATP + H+ + UMP ⇌ ADP + UDP  (cytosol)
   Genes: KPMKPI_08525

9. dUTP:uridine 5'-phosphotransferase, EC 2.7.1.48
   Uridine + dUTP ⇌ H+ + UMP + dUDP  (cytosol)
   Genes: KPMKPI_08435 or KPMKPI_10815 or KPMKPI_08435

10. ITP:uridine 5'-phosphotransferase, EC 2.7.1.48
   ITP + Uridine ⇌ H+ + IDP + UMP  (cytosol)
   Genes: KPMKPI_08435 or KPMKPI_10815

11. ITP:cytidine 5'-phosphotransferase, EC 2.7.1.48
   ITP + Cytidine ⇌ CMP + H+ + IDP  (cytosol)
   Genes: KPMKPI_08435 or KPMKPI_10815

12. dUTP:cytidine 5'-phosphotransferase, EC 2.7.1.48
   dUTP + Cytidine ⇌ CMP + H+ + dUDP  (cytosol)
   Genes: KPMKPI_08435 or KPMKPI_10815 or KPMKPI_08435

13. dGTP:cytidine 5'-phosphotransferase, EC 2.7.1.48
   dGTP + Cytidine ⇌ CMP + H+ + dGDP  (cytosol)
   Genes: KPMKPI_08435 or KPMKPI_10815 or KPMKPI_08435

14. dATP:cytidine 5'-phosphotransferase, EC 2.7.1.48
   dATP + Cytidine ⇌ CMP + H+ + dADP  (cytosol)
   Genes: KPMKPI_08435 or KPMKPI_10815 or KPMKPI_08435

15. NADPH:oxidized-thioredoxin oxidoreductase, EC 1.6.4.5, 1.8.1.9
   NADPH + H+ + trdox ⇌ NADP + trdrd  (cytosol)
   Genes: KPMKPI_02800 or KPMKPI_06030 or KPMKPI_13155

16. 2'-Deoxyuridine 5'-triphosphate:oxydized-thioredoxin 2'-oxidoreductase, EC 1.17.4.2
   CTP + trdrd → H2O + dCTP + trdox  (cytosol)
   Genes: KPMKPI_02310

17. 2'-Deoxyuridine 5'-triphosphate:oxydized-thioredoxin 2'-oxidoreductase, EC 1.17.4.2
   UTP + trdrd → H2O + dUTP + trdox  (cytosol)
   Genes: KPMKPI_02310

18. dUTP nucleotidohydrolase, EC 3.6.1.19, 3.6.1.23
   H2O + dUTP → PPi + 2 H+ + dUMP  (cytosol)
   Genes: KPMKPI_05665 or KPMKPI_09075

19. 5,10-Methylenetetrahydrofolate:dUMP C-methyltransferase, EC 2.1.1.45
   5-10-Methylenetetrahydrofolate + dUMP → dTMP + Dihydrofolate  (cytosol)
   Genes: KPMKPI_04355

20. ATP:dTMP phosphotransferase, EC 2.7.4.12, 2.7.4.13, 2.7.4.9
   ATP + H+ + dTMP → ADP + dTDP  (cytosol)

21. ATP:dTDP phosphotransferase, EC 2.7.4.6
   ATP + dTDP → ADP + TTP  (cytosol)

22. dTTP:uridine 5'-phosphotransferase, EC 2.7.1.48
   Uridine + TTP → H+ + UMP + dTDP  (cytosol)
   Genes: KPMKPI_08435 or KPMKPI_10815 or KPMKPI_08435

23. dTTP:cytidine 5'-phosphotransferase, EC 2.7.1.48
   TTP + Cytidine → CMP + H+ + dTDP  (cytosol)
   Genes: KPMKPI_08435 or KPMKPI_10815 or KPMKPI_08435

24. 2'-Deoxyuridine 5'-diphosphate:oxidized-thioredoxin 2'-oxidoreductase, EC 1.17.4.1
   UDP + trdrd → H2O + dUDP + trdox  (cytosol)
   Genes: KPMKPI_04525 and KPMKPI_04520

25. dCMP aminohydrolase, EC 3.5.4.12
   H2O + H+ + dCMP → NH3 + dUMP  (cytosol)
   Genes: KPMKPI_02555

26. (S)-Dihydroorotate amidohydrolase, EC 3.5.2.3
   H2O + S-Dihydroorotate ⇌ H+ + N-Carbamoyl-L-aspartate  (cytosol)
   Genes: KPMKPI_12100

27. GTP:cytidine 5'-phosphotransferase, EC 2.7.1.-, 2.7.1.48
   GTP + Cytidine → GDP + CMP + H+  (cytosol)
   Genes: KPMKPI_08435 or KPMKPI_10815

28. thymidine:phosphate deoxy-alpha-D-ribosyltransferase, EC 2.4.2.2, 2.4.2.4
   Phosphate + Thymidine ⇌ Thymine + deoxyribose-1-phosphate  (cytosol)
   Genes: KPMKPI_14000

29. deoxyuridine:orthophosphate 2-deoxy-D-ribosyltransferase, EC 2.4.2.1, 2.4.2.23, 2.4.2.3
   Phosphate + Deoxyuridine ⇌ Uracil + deoxyribose-1-phosphate  (cytosol)
   Genes: KPMKPI_13975 or KPMKPI_14000

30. UMP:diphosphate phospho-alpha-D-ribosyltransferase, EC 2.4.2.9
   Uracil + PRPP → PPi + H+ + UMP  (cytosol)
   Genes: KPMKPI_02550

31. Uridine:phosphate alpha-D-ribosyltransferase, EC 2.4.2.2, 2.4.2.3
   Phosphate + Uridine ⇌ Uracil + Ribose 1-phosphate  (cytosol)
   Genes: KPMKPI_14000

32. Cytidine:orthophosphate alpha-D-ribosyltransferase, EC 2.4.2.2
   Phosphate + Cytidine ⇌ Cytosine + Ribose 1-phosphate  (cytosol)
   Genes: KPMKPI_14000

33. P1,P4-bis(5'-uridyl)-tetraphosphate uridylohydrolase, EC 3.6.1.17
   H2O + UppppU → UTP + H+ + UMP  (cytosol)
   Genes: KPMKPI_13685

34. UTP:uridine 5'-phosphotransferase, EC 2.7.1.48
   UTP + Uridine → UDP + H+ + UMP  (cytosol)
   Genes: KPMKPI_08435 or KPMKPI_10815 or KPMKPI_08435

35. UTP:L-glutamine amido-ligase (ADP-forming), EC 6.3.4.2
   H2O + ATP + L-Glutamine + UTP → ADP + Phosphate + L-Glutamate + CTP + 2 H+  (cytosol)
   Genes: KPMKPI_13885

36. UTP:ammonia ligase(ADP-forming), EC 6.3.4.2
   ATP + NH3 + UTP → ADP + Phosphate + CTP + 2 H+  (cytosol)
   Genes: KPMKPI_13885

37. UTP:cytidine 5'-phosphotransferase, EC 2.7.1.48
   UTP + Cytidine → UDP + CMP + H+  (cytosol)
   Genes: KPMKPI_08435 or KPMKPI_10815

38. hydrogen-carbonate:L-glutamine amido-ligase (ADP-forming, carbamate-phosphorylating), EC 6.3.5.5
   H2O + 2 ATP + L-Glutamine + H2CO3 → 2 ADP + Phosphate + L-Glutamate + 2 H+ + Carbamoylphosphate  (cytosol)
   Genes: KPMKPI_04150 and (KPMKPI_04155 or KPMKPI_08550)

39. Carbamoyl-phosphate:L-aspartate carbamoyltransferase, EC 2.1.3.2
   L-Aspartate + Carbamoylphosphate → Phosphate + H+ + N-Carbamoyl-L-aspartate  (cytosol)
   Genes: KPMKPI_08320 or KPMKPI_08315

40. ATP:cytidine 5'-phosphotransferase, EC 2.7.1.-, 2.7.1.213, 2.7.1.48
   ATP + Cytidine → ADP + CMP + H+  (cytosol)
   Genes: KPMKPI_08435 or KPMKPI_10815

41. (S)-dihydroorotate:NAD+ oxidoreductase, EC 1.3.1.14, 1.3.3.2
   NAD + S-Dihydroorotate ⇌ NADH + H+ + Orotate  (cytosol)
   Genes: KPMKPI_12090 or KPMKPI_12085

42. Orotidine-5'-phosphate:diphosphate phospho-alpha-D-ribosyl-transferase, EC 2.4.2.10
   PRPP + Orotate → PPi + H+ + Orotidylic acid  (cytosol)
   Genes: KPMKPI_04835 or KPMKPI_12040

43. orotidine-5'-phosphate carboxy-lyase (UMP-forming), EC 4.1.1.23
   H+ + Orotidylic acid → CO2 + UMP  (cytosol)
   Genes: KPMKPI_12095

44. ATP:thymidine 5'-phosphotransferase, EC 2.7.1.21
   ATP + Thymidine → ADP + H+ + dTMP  (cytosol)
   Genes: KPMKPI_05725

45. Deoxycytidine aminohydrolase, EC 3.5.4.14, 3.5.4.5
   H2O + H+ + Deoxycytidine → NH3 + Deoxyuridine  (cytosol)
   Genes: KPMKPI_02555 or KPMKPI_14020

46. ATP:deoxyuridine 5'-phosphotransferase, EC 2.7.1.21
   ATP + Deoxyuridine → ADP + H+ + dUMP  (cytosol)
   Genes: KPMKPI_05725

47. Cytidine aminohydrolase, EC 3.5.4.5
   H2O + H+ + Cytidine → NH3 + Uridine  (cytosol)
   Genes: KPMKPI_02555 or KPMKPI_14020

48. GTP:uridine 5'-phosphotransferase, EC 2.7.1.48
   GTP + Uridine → GDP + H+ + UMP  (cytosol)
   Genes: KPMKPI_08435 or KPMKPI_10815

49. ATP:uridine 5'-phosphotransferase, EC 2.7.1.48
   ATP + Uridine → ADP + H+ + UMP  (cytosol)
   Genes: KPMKPI_08435 or KPMKPI_10815

50. ATP:UDP phosphotransferase, EC 2.7.4.6
   ATP + UDP → ADP + UTP  (cytosol)

Genes: KPMKPI_06490, KPMKPI_07060, KPMKPI_12290, KPMKPI_08435, KPMKPI_10815, KPMKPI_02310, KPMKPI_12095, KPMKPI_02555, KPMKPI_04835, KPMKPI_12040, KPMKPI_12100, KPMKPI_14000, KPMKPI_05725, KPMKPI_02550, KPMKPI_13885, KPMKPI_08320, KPMKPI_08315, KPMKPI_13685, KPMKPI_04150, KPMKPI_04155, KPMKPI_08550, KPMKPI_12090, KPMKPI_12085, KPMKPI_14020, KPMKPI_04525, KPMKPI_04520, KPMKPI_08525, KPMKPI_13975, KPMKPI_05665, KPMKPI_09075, KPMKPI_02800, KPMKPI_06030, KPMKPI_13155, KPMKPI_04355

Subsystem: Pyrimidine metabolism